AGORA2 Cutibacterium acnes 6609: Peptide metabolism
Organism: Cutibacterium acnes 6609
18 reactions and 4 genes.

reaction | equation | compartment | EC | gene rule | PMID
ALAASP1c: Hydrolysis of L-alanyl-L-aspartate | L-alanyl-L-aspartate + H2O ⇌ L-alanine + L-aspartate | cytosol | 3.4.11.23 | (TIB1ST10_RS03390 or TIB1ST10_RS09255) or TIB1ST10_RS03550 or TIB1ST10_RS13095 or TIB1ST10_RS13095 | -
ALAGLN1c: Hydrolysis of L-alanyl-L-glutamine | L-alanyl-L-glutamine + H2O ⇌ L-alanine + L-glutamine | cytosol | 3.4.11.23 | (TIB1ST10_RS09255 or TIB1ST10_RS03390) or TIB1ST10_RS03550 or TIB1ST10_RS13095 or TIB1ST10_RS13095 | -
ALAGLU1c: Hydrolysis of L-alanyl-L-glutamate | L-alanyl-L-glutamate + H2O ⇌ L-alanine + L-glutamate | cytosol | 3.4.11.23 | (TIB1ST10_RS09255 or TIB1ST10_RS03390) or TIB1ST10_RS03550 or TIB1ST10_RS13095 or TIB1ST10_RS13095 | -
ALAGLY1c: Hydrolysis of L-alanylglycine | L-alanylglycine + H2O ⇌ L-alanine + Glycine | cytosol | 3.4.11.23 | (TIB1ST10_RS03390 or TIB1ST10_RS09255) or TIB1ST10_RS03550 or TIB1ST10_RS13095 or TIB1ST10_RS13095 | -
ALAHIS1c: Hydrolysis of L-alanyl-L-histidine | L-alanyl-L-histidine + H2O ⇌ L-alanine + L-histidine | cytosol | 3.4.11.23 | (TIB1ST10_RS03390 or TIB1ST10_RS09255) or TIB1ST10_RS03550 or TIB1ST10_RS13095 or TIB1ST10_RS13095 | -
ALALEU1c: Hydrolysis of L-alanyl-L-leucine | L-alanyl-L-leucine + H2O ⇌ L-alanine + L-leucine | cytosol | 3.4.11.23 | (TIB1ST10_RS03390 or TIB1ST10_RS09255) or TIB1ST10_RS03550 or TIB1ST10_RS13095 or TIB1ST10_RS13095 | -
ALATHR1c: Hydrolysis of L-alanyl-L-threonine | L-alanyl-L-threonine + H2O ⇌ L-alanine + L-threonine | cytosol | 3.4.11.23 | (TIB1ST10_RS09255 or TIB1ST10_RS03390) or TIB1ST10_RS03550 or TIB1ST10_RS13095 or TIB1ST10_RS13095 | -
METALA1c: Hydrolysis of L-methionyl-L-alanine | H2O + L-methionyl-L-alanine ⇌ L-alanine + L-methionine | cytosol | 3.4.11.23 | (TIB1ST10_RS09255 or TIB1ST10_RS03390) or TIB1ST10_RS03550 or TIB1ST10_RS13095 or TIB1ST10_RS13095 | -
GLYMET1c: Hydrolysis of Glycyl-L-methionine | Glycyl-L-methionine + H2O ⇌ Glycine + L-methionine | cytosol | 3.4.11.23 | (TIB1ST10_RS03390 or TIB1ST10_RS09255) or TIB1ST10_RS03550 or TIB1ST10_RS13095 or TIB1ST10_RS13095 | -
GLYASN1c: Hydrolysis of Glycyl-L-asparagine | Glycyl-L-asparagine + H2O ⇌ L-asparagine + Glycine | cytosol | 3.4.11.23 | (TIB1ST10_RS09255 or TIB1ST10_RS03390) or TIB1ST10_RS03550 or TIB1ST10_RS13095 or TIB1ST10_RS13095 | -
GLYASP1c: Hydrolysis of Glycyl-L-aspartate | Glycyl-L-aspartate + H2O ⇌ L-aspartate + Glycine | cytosol | 3.4.11.23 | (TIB1ST10_RS03390 or TIB1ST10_RS09255) or TIB1ST10_RS03550 or TIB1ST10_RS13095 or TIB1ST10_RS13095 | -
GLYGLN1c: Hydrolysis of Glycyl-L-glutamine | Glycyl-L-glutamine + H2O ⇌ L-glutamine + Glycine | cytosol | 3.4.11.23 | (TIB1ST10_RS03390 or TIB1ST10_RS09255) or TIB1ST10_RS03550 or TIB1ST10_RS13095 or TIB1ST10_RS13095 | -
GLYGLU1c: Hydrolysis of Glycyl-L-glutamate | Glycyl-L-glutamate + H2O ⇌ L-glutamate + Glycine | cytosol | 3.4.11.23 | (TIB1ST10_RS03390 or TIB1ST10_RS09255) or TIB1ST10_RS03550 or TIB1ST10_RS13095 or TIB1ST10_RS13095 | -
GLYLEUHYDROc: Hydrolysis of Glycylleucine | Glycylleucine + H2O ⇌ Glycine + L-leucine | cytosol | 3.4.11.2 | (TIB1ST10_RS09255 or TIB1ST10_RS03390) or TIB1ST10_RS03550 or TIB1ST10_RS13095 or TIB1ST10_RS13095 | -
GLYPHEHYc: Hydrolysis of Glycylphenylalanine | Glycylphenylalanine + H2O ⇌ Glycine + L-phenylalanine | cytosol | 3.4.11.2 | (TIB1ST10_RS03390 or TIB1ST10_RS09255) or TIB1ST10_RS03550 or TIB1ST10_RS13095 or TIB1ST10_RS13095 | -
GLYPROPRO1c: Hydrolysis of Prolylglycine | Glycylproline + H2O ⇌ Glycine + L-proline | cytosol | 3.4.13.18 | (TIB1ST10_RS03390 or TIB1ST10_RS09255) or TIB1ST10_RS03550 or TIB1ST10_RS13095 or TIB1ST10_RS13095 | -
GLYTYR1c: Hydrolysis of Glycyl-L-tyrosine | Glycyl-L-tyrosine + H2O ⇌ Glycine + L-tyrosine | cytosol | 3.4.11.23 | (TIB1ST10_RS03390 or TIB1ST10_RS09255) or TIB1ST10_RS03550 or TIB1ST10_RS13095 or TIB1ST10_RS13095 | -
AMPTASEGC: Gly-Cys aminopeptidase | Gly-Cys + H2O → L-cysteine + Glycine | cytosol | - | (TIB1ST10_RS09255 or TIB1ST10_RS03390) or TIB1ST10_RS03550 or TIB1ST10_RS13095 or TIB1ST10_RS13095 | -

Genes: TIB1ST10_RS03390, TIB1ST10_RS09255, TIB1ST10_RS03550, TIB1ST10_RS13095